Biotin biosynthesis in Staphylococcus aureus subsp. aureus MSSA476
Subsystem of Staphylococcus aureus subsp. aureus MSSA476 SEED model (ModelSEED/ProjectNotebooks), a genome-scale metabolic model of Staphylococcus aureus subsp. aureus MSSA476. It holds 6 reactions and 6 genes.

1. Biotin:CoA ligase (AMP-forming) (rxn00792), EC 6.2.1.11
   PPi + Biotinyl-5-AMP => ATP + H+ + BIOT  (cytosol)
   Genes: peg.1384

2. 6-Carboxyhyxanoate:CoA ligase (AMP-forming) (rxn02296), EC 6.2.1.14
   ATP + CoA + H+ + Pimelate => PPi + AMP + Pimeloyl-CoA  (cytosol)
   Genes: peg.2292

3. 6-Carboxyhexanoyl-CoA:L-alanine C-carboxyhexanoyltransferase (rxn02297), EC 2.3.1.47
   L-Alanine + H+ + Pimeloyl-CoA => CoA + CO2 + 8-Amino-7-oxononanoate  (cytosol)
   Genes: peg.2293

4. S-Adenosyl-L-methionine:8-amino-7-oxononanoate aminotransferase (rxn02312), EC 2.6.1.62
   S-Adenosyl-L-methionine + 8-Amino-7-oxononanoate <=> 7-8-Diaminononanoate + S-Adenosyl-4-methylthio-2-oxobutanoate  (cytosol)
   Genes: peg.2295

5. 7,8-Diaminononanoate:carbon-dioxide cyclo-ligase (rxn02277), EC 6.3.3.3
   ATP + CO2 + 7-8-Diaminononanoate => ADP + Phosphate + 3 H+ + Dethiobiotin  (cytosol)
   Genes: peg.2296

6. Dethiobiotin:sulfur sulfurtransferase (rxn05927), EC 2.8.1.6
   2 S-Adenosyl-L-methionine + S + Dethiobiotin => 2 L-Methionine + BIOT + 2 5'-Deoxyadenosine  (cytosol)
   Genes: peg.2294

Genes: peg.2293, peg.1384, peg.2296, peg.2295, peg.2292, peg.2294